One subsystem of AGORA2 Clostridium botulinum Ba4 str 657, a genome-scale metabolic model of Clostridium botulinum Ba4 str 657, version 2.01: 12 reactions and 19 genes.

reaction | equation | compartment | EC | gene rule | PMID
D-Arabinonate hydro-lyase | D-Arabinonate <=> 2-Dehydro-3-deoxy-D-xylonate + H2O | cytosol | - | WP_012720857.1 | -
L-arabinitol:NADP oxidoreductase | L-arabinitol + NADP+ <=> L-arabinose + H+ + NADPH | cytosol | 1.1.1.21 | CLJ_RS06425 | -
L-arabinose isomerase | L-arabinose <=> L-Ribulose | cytosol | 5.3.1.4 | CLJ_RS02835 or WP_003359622.1 or CLJ_RS03720 | -
2-dehydro-3-deoxygluconokinase | 2-Dehydro-3-deoxy-D-gluconate + ATP => 2-Dehydro-3-deoxy-D-gluconate 6-phosphate + ADP + H+ | cytosol | 2.7.1.178, 2.7.1.45 | CLJ_RS03115 or (CLJ_RS03955 or CLJ_RS05430) | -
ATP:D-galacturonate 1-phosphotransferase | ATP + D-Galacturonate <=> ADP + D-Galacturonate 1-phosphate | cytosol | - | CLJ_RS02600 or WP_004441597.1 or WP_033063355.1 | -
glucuronate isomerase (D-glucuronate) | D-glucuronate <=> D-Fructuronate | cytosol | 5.3.1.12 | CLJ_RS00500 | -
glucuronate isomerase (D-galacturonate) | D-Galacturonate <=> D-Tagaturonate | cytosol | 5.3.1.12 | CLJ_RS00500 | -
Lacaldehyde reductase (R-propane-1,2-diol forming), NADPH | H+ + (R)-lactaldehyde + NADPH <=> (R)-propane-1,2-diol + NADP+ | cytosol | 1.1.1.21 | CLJ_RS12650 | -
L-ribulose-5-phosphate 3-epimerase | L-Ribulose 5-phosphate <=> L-Xylulose 5-phosphate | cytosol | 5.1.3.22, 5.-.-.- | 515621.3.2925_38.peg | -
UDP galactose:undecaprenyl-phosphate galactose phosphotransferase | Undecaprenyl phosphate + UDP-D-galactose(2-) <=> alpha-D-Galactosyl-diphosphoundecaprenol + UMP | cytosol | - | CLJ_RS15445 or CLJ_RS17585 | -
UDPglucoseNAD+ oxidoreductase | H2O + 2 NAD+ + UDPglucose <=> 3 H+ + 2 NADH + UDP-D-glucuronate | cytosol | 1.1.1.22 | CLJ_RS15585 | -
xylose isomerase | aldehydo-D-xylose <=> D-xylulose | cytosol | 5.3.1.5 | CLJ_RS18575 or WP_003361686.1 | -

Genes: WP_012720857.1, CLJ_RS06425, CLJ_RS02835, WP_003359622.1, CLJ_RS03720, CLJ_RS03115, CLJ_RS03955, CLJ_RS05430, CLJ_RS02600, WP_004441597.1, WP_033063355.1, CLJ_RS00500, CLJ_RS12650, 515621.3.2925_38.peg, CLJ_RS15445, CLJ_RS17585, CLJ_RS15585, CLJ_RS18575, WP_003361686.1

Subsystem: Pentose and glucuronate interconversions